A KEGG organism pathway
Organism: Flavobacterium indicum (Prokaryotes > Bacteria > Bacteroidota > Flavobacterium)
Genes are placed on KEGG's reference pathway by orthology. The organism may not use every step.

Reaction sequence 1
Step 1: L-Glutamate => L-Glutamyl-tRNA(Glu). tRNA(Glu) + L-Glutamate + ATP <=> L-Glutamyl-tRNA(Glu) + Diphosphate + AMP (R05578, EC 6.1.1.17). Catalysed by glutamyl-tRNA synthetase: gltX (KQS_00045).
Step 2: L-Glutamyl-tRNA(Glu) => (S)-4-Amino-5-oxopentanoate. L-Glutamyl-tRNA(Glu) + NADPH + H+ <=> (S)-4-Amino-5-oxopentanoate + tRNA(Glu) + NADP+ (R04109, EC 1.2.1.70). Catalysed by glutamyl-tRNA reductase: hemA (KQS_00690).
Step 3: (S)-4-Amino-5-oxopentanoate => 5-Aminolevulinate. 5-Aminolevulinate <=> (S)-4-Amino-5-oxopentanoate (R02272, EC 5.4.3.8). Catalysed by glutamate-1-semialdehyde 2,1-aminomutase: hemL (KQS_10935).
Step 4: 5-Aminolevulinate => Porphobilinogen. 2 5-Aminolevulinate <=> Porphobilinogen + 2 H2O (R00036, EC 4.2.1.24). Catalysed by porphobilinogen synthase: hemB (KQS_00660).
Step 5: Porphobilinogen => Hydroxymethylbilane. 4 Porphobilinogen + H2O <=> Hydroxymethylbilane + 4 Ammonia (R00084, EC 2.5.1.61). Catalysed by hydroxymethylbilane synthase: hemC (KQS_00685).
Step 6: Hydroxymethylbilane => Uroporphyrinogen III. Hydroxymethylbilane <=> Uroporphyrinogen III + H2O (R03165, EC 4.2.1.75). Catalysed by uroporphyrinogen-III synthase: hemD (KQS_00680), KQS_13195.
Step 7: Uroporphyrinogen III => Coproporphyrinogen III. Uroporphyrinogen III <=> Coproporphyrinogen III + 4 CO2 (R03197, EC 4.1.1.37). Catalysed by uroporphyrinogen decarboxylase: hemE (KQS_00675).
Step 8: Coproporphyrinogen III => Protoporphyrinogen IX. Coproporphyrinogen III + Oxygen <=> Protoporphyrinogen IX + 2 CO2 + 2 H2O (R03220, EC 1.3.3.3). Catalysed by coproporphyrinogen III oxidase: hemF (KQS_00670). Alternatively: Coproporphyrinogen III + 2 S-Adenosyl-L-methionine <=> Protoporphyrinogen IX + 2 CO2 + 2 L-Methionine + 2 5'-Deoxyadenosine (R06895, EC 1.3.98.3). Catalysed by oxygen-independent coproporphyrinogen III oxidase: hemN (KQS_05865).
Step 9: Protoporphyrinogen IX => Protoporphyrin. Protoporphyrinogen IX + 3 Acceptor <=> Protoporphyrin + 3 Reduced acceptor (R12605, EC 1.3.99.-). Catalysed by protoporphyrinogen IX oxidase: KQS_00735.
Step 10: Protoporphyrin => Heme. Protoporphyrin + Fe2+ <=> Heme + 2 H+ (R00310, EC 4.98.1.1). Catalysed by protoporphyrin/coproporphyrin ferrochelatase: hemH (KQS_00730).

Reaction sequence 2
Step 1: UMP <=> UDP. ATP + UMP <=> ADP + UDP (R00158, EC 2.7.4.22). Catalysed by uridylate kinase: pyrH (KQS_13345).
Step 2: UDP <=> UTP. ATP + UDP <=> ADP + UTP (R00156, EC 2.7.4.6). Catalysed by nucleoside-diphosphate kinase: ndk (KQS_09760).
Step 3: UTP => CTP. ATP + UTP + Ammonia <=> ADP + Orthophosphate + CTP (R00571, EC 6.3.4.2). Catalysed by CTP synthase: pyrG (KQS_06515). Alternatively: ATP + UTP + L-Glutamine + H2O <=> ADP + Orthophosphate + CTP + L-Glutamate (R00573, EC 6.3.4.2). Catalysed by CTP synthase: pyrG.
Step 4: CTP <=> CDP. ATP + CDP <=> ADP + CTP (R00570, EC 2.7.4.6). Catalysed by nucleoside-diphosphate kinase: ndk.

Reaction sequence 3
Step 1: Pantothenate => D-4'-Phosphopantothenate. ATP + Pantothenate <=> ADP + D-4'-Phosphopantothenate (R03018, EC 2.7.1.33). Catalysed by type III pantothenate kinase: KQS_12230.
Step 2: D-4'-Phosphopantothenate => (R)-4'-Phosphopantothenoyl-L-cysteine. CTP + D-4'-Phosphopantothenate + L-Cysteine <=> CMP + Diphosphate + (R)-4'-Phosphopantothenoyl-L-cysteine (R04231, EC 6.3.2.5). Catalysed by phosphopantothenoylcysteine decarboxylase / phosphopantothenate---cysteine ligase: KQS_08300, coaBC (KQS_09390).
Step 3: (R)-4'-Phosphopantothenoyl-L-cysteine => Pantetheine 4'-phosphate. (R)-4'-Phosphopantothenoyl-L-cysteine <=> Pantetheine 4'-phosphate + CO2 (R03269, EC 4.1.1.36). Catalysed by phosphopantothenoylcysteine decarboxylase / phosphopantothenate---cysteine ligase: KQS_08300, coaBC.
Step 4: Pantetheine 4'-phosphate => Dephospho-CoA. ATP + Pantetheine 4'-phosphate <=> Diphosphate + Dephospho-CoA (R03035, EC 2.7.7.3). Catalysed by pantetheine-phosphate adenylyltransferase: coaD (KQS_06365).
Step 5: Dephospho-CoA => CoA. ATP + Dephospho-CoA <=> ADP + CoA (R00130, EC 2.7.1.24). Catalysed by dephospho-CoA kinase: coaE (KQS_09355).

Reaction sequence 4
Step 1: Pimeloyl-[acyl-carrier protein] => 8-Amino-7-oxononanoate. Pimeloyl-[acyl-carrier protein] + L-Alanine <=> 8-Amino-7-oxononanoate + Acyl-carrier protein + CO2 (R10124, EC 2.3.1.47). Catalysed by 8-amino-7-oxononanoate synthase: bioF (KQS_12555).
Step 2: New starting compound: Pimeloyl-CoA => 8-Amino-7-oxononanoate. Pimeloyl-CoA + L-Alanine <=> 8-Amino-7-oxononanoate + CoA + CO2 (R03210, EC 2.3.1.47). Catalysed by 8-amino-7-oxononanoate synthase: bioF.
Step 3: 8-Amino-7-oxononanoate => 7,8-Diaminononanoate. S-Adenosyl-L-methionine + 8-Amino-7-oxononanoate <=> S-Adenosyl-4-methylthio-2-oxobutanoate + 7,8-Diaminononanoate (R03231, EC 2.6.1.62). Catalysed by adenosylmethionine---8-amino-7-oxononanoate aminotransferase: bioA (KQS_12530).
Step 4: 7,8-Diaminononanoate => Dethiobiotin. ATP + 7,8-Diaminononanoate + CO2 <=> ADP + Orthophosphate + Dethiobiotin (R03182, EC 6.3.3.3). Catalysed by dethiobiotin synthetase: bioD (KQS_12535).
Step 5: Dethiobiotin => Biotin. Dethiobiotin + Sulfur donor + 2 S-Adenosyl-L-methionine + 2 e- + 2 H+ <=> Biotin + 2 L-Methionine + 2 5'-Deoxyadenosine (R01078, EC 2.8.1.6). Catalysed by biotin synthase: bioB (KQS_12185).

Reaction sequence 5
Step 1: IMP => N6-(1,2-Dicarboxyethyl)-AMP. GTP + IMP + L-Aspartate <=> GDP + Orthophosphate + N6-(1,2-Dicarboxyethyl)-AMP (R01135, EC 6.3.4.4). Catalysed by adenylosuccinate synthase: purA (KQS_05185).
Step 2: N6-(1,2-Dicarboxyethyl)-AMP => AMP. N6-(1,2-Dicarboxyethyl)-AMP <=> Fumarate + AMP (R01083, EC 4.3.2.2). Catalysed by adenylosuccinate lyase: purB (KQS_03775).
Step 3: AMP => ADP. ATP + AMP <=> 2 ADP (R00127, EC 2.7.4.3). Catalysed by adenylate kinase: adk (KQS_02695).
Step 4: ADP => ATP. ATP + NDP <=> ADP + Nucleoside triphosphate (R00331, EC 2.7.4.6). Catalysed by nucleoside-diphosphate kinase: ndk.

Reaction sequence 6
Step 1: Octanoyl-[acp] => [Lipoyl-carrier protein E2]-N6-octanoyl-L-lysine. Octanoyl-[acp] + Lipoyl-carrier protein E2 <=> [Lipoyl-carrier protein E2]-N6-octanoyl-L-lysine + Acyl-carrier protein (R12427, EC 2.3.1.181). Catalysed by lipoyl(octanoyl) transferase: lipB (KQS_10860).
Step 2: [Lipoyl-carrier protein E2]-N6-octanoyl-L-lysine => Enzyme N6-(dihydrolipoyl)lysine. [Lipoyl-carrier protein E2]-N6-octanoyl-L-lysine + [Fe-S] cluster scaffold protein carrying a [4Fe-4S]2+ cluster + 2 S-Adenosyl-L-methionine + 2 Reduced [2Fe-2S] ferredoxin + 8 H+ <=> Enzyme N6-(dihydrolipoyl)lysine + [Fe-S] cluster scaffold protein + 2 Hydrogen sulfide + 4 Fe2+ + 2 L-Methionine + 2 5'-Deoxyadenosine + 2 Oxidized [2Fe-2S] ferredoxin (R12423, EC 2.8.1.8). Catalysed by lipoyl synthase: lipA (KQS_10650).
Step 3: From the substrate of step 1: Octanoyl-[acp] => [Glycine cleavage system H]-N6-octanoyl-L-lysine. Octanoyl-[acp] + Glycine cleavage system H <=> [Glycine cleavage system H]-N6-octanoyl-L-lysine + Acyl-carrier protein (R12428, EC 2.3.1.181). Catalysed by lipoyl(octanoyl) transferase: lipB.
Step 4: [Glycine cleavage system H]-N6-octanoyl-L-lysine => Dihydrolipoylprotein. [Glycine cleavage system H]-N6-octanoyl-L-lysine + [Fe-S] cluster scaffold protein carrying a [4Fe-4S]2+ cluster + 2 S-Adenosyl-L-methionine + 2 Reduced [2Fe-2S] ferredoxin + 8 H+ <=> Dihydrolipoylprotein + [Fe-S] cluster scaffold protein + 2 Hydrogen sulfide + 4 Fe2+ + 2 L-Methionine + 2 5'-Deoxyadenosine + 2 Oxidized [2Fe-2S] ferredoxin (R12424, EC 2.8.1.8). Catalysed by lipoyl synthase: lipA.

Reaction sequence 7 (genes listed for only part of it)
Step 1: GTP => 2,5-Diamino-6-(5-phospho-D-ribosylamino)pyrimidin-4(3H)-one. GTP + 4 H2O <=> Formate + 2,5-Diamino-6-(5-phospho-D-ribosylamino)pyrimidin-4(3H)-one + 2 Orthophosphate (R00425, EC 3.5.4.25). Catalysed by 3,4-dihydroxy 2-butanone 4-phosphate synthase / GTP cyclohydrolase II: ribBA (KQS_08570).
Step 2: 2,5-Diamino-6-(5-phospho-D-ribosylamino)pyrimidin-4(3H)-one => 5-Amino-6-(5'-phosphoribosylamino)uracil. 2,5-Diamino-6-(5-phospho-D-ribosylamino)pyrimidin-4(3H)-one + H2O <=> 5-Amino-6-(5'-phosphoribosylamino)uracil + Ammonia (R03459, EC 3.5.4.26). Catalysed by diaminohydroxyphosphoribosylaminopyrimidine deaminase / 5-amino-6-(5-phosphoribosylamino)uracil reductase: ribD (KQS_03630).
Step 3: 5-Amino-6-(5'-phosphoribosylamino)uracil => 5-Amino-6-(5'-phospho-D-ribitylamino)uracil. 5-Amino-6-(5'-phospho-D-ribitylamino)uracil + NADP+ <=> 5-Amino-6-(5'-phosphoribosylamino)uracil + NADPH + H+ (R03458, EC 1.1.1.193). Catalysed by diaminohydroxyphosphoribosylaminopyrimidine deaminase / 5-amino-6-(5-phosphoribosylamino)uracil reductase: ribD.
Step 4: 5-Amino-6-(5'-phospho-D-ribitylamino)uracil => 5-Amino-6-(1-D-ribitylamino)uracil. Reaction R07280. No gene is listed for this step.
Step 5: New starting compound: D-Ribulose 5-phosphate => L-3,4-Dihydroxybutan-2-one 4-phosphate. D-Ribulose 5-phosphate <=> L-3,4-Dihydroxybutan-2-one 4-phosphate + Formate (R07281, EC 4.1.99.12). Catalysed by 3,4-dihydroxy 2-butanone 4-phosphate synthase / GTP cyclohydrolase II: ribBA.
Step 6: 5-Amino-6-(1-D-ribitylamino)uracil + L-3,4-Dihydroxybutan-2-one 4-phosphate => 6,7-Dimethyl-8-(D-ribityl)lumazine. 5-Amino-6-(1-D-ribitylamino)uracil + L-3,4-Dihydroxybutan-2-one 4-phosphate <=> 6,7-Dimethyl-8-(D-ribityl)lumazine + 2 H2O + Orthophosphate (R04457, EC 2.5.1.78). Catalysed by 6,7-dimethyl-8-ribityllumazine synthase: ribH (KQS_10605).
Step 7: 6,7-Dimethyl-8-(D-ribityl)lumazine => Riboflavin. 2 6,7-Dimethyl-8-(D-ribityl)lumazine <=> Riboflavin + 5-Amino-6-(1-D-ribitylamino)uracil (R00066, EC 2.5.1.9). Catalysed by riboflavin synthase: ribE (KQS_12850).
Step 8: Riboflavin => FMN. ATP + Riboflavin <=> ADP + FMN (R00549, EC 2.7.1.26). Catalysed by riboflavin kinase / FMN adenylyltransferase: ribF (KQS_12195).
Step 9: FMN => FAD. ATP + FMN <=> Diphosphate + FAD (R00161, EC 2.7.7.2). Catalysed by riboflavin kinase / FMN adenylyltransferase: ribF.

Reaction sequence 8 (genes listed for only part of it)
Step 1: Chorismate <=> Isochorismate. Reaction R01717. No gene is listed for this step.
Step 2: Isochorismate => 2-Succinyl-5-enolpyruvyl-6-hydroxy-3-cyclohexene-1-carboxylate. Isochorismate + 2-Oxoglutarate <=> 2-Succinyl-5-enolpyruvyl-6-hydroxy-3-cyclohexene-1-carboxylate + CO2 (R08165, EC 2.2.1.9). Catalysed by 2-succinyl-5-enolpyruvyl-6-hydroxy-3-cyclohexene-1-carboxylate synthase: menD (KQS_10050).
Step 3: 2-Succinyl-5-enolpyruvyl-6-hydroxy-3-cyclohexene-1-carboxylate => (1R,6R)-6-Hydroxy-2-succinylcyclohexa-2,4-diene-1-carboxylate. Reaction R08166. No gene is listed for this step.
Step 4: (1R,6R)-6-Hydroxy-2-succinylcyclohexa-2,4-diene-1-carboxylate => 2-Succinylbenzoate. 2-Succinylbenzoate + H2O <=> (1R,6R)-6-Hydroxy-2-succinylcyclohexa-2,4-diene-1-carboxylate (R04031, EC 4.2.1.113). Catalysed by o-succinylbenzoate synthase: menC (KQS_06305).
Step 5: 2-Succinylbenzoate => 2-Succinylbenzoyl-CoA. ATP + 2-Succinylbenzoate + CoA <=> AMP + Diphosphate + 2-Succinylbenzoyl-CoA (R04030, EC 6.2.1.26). Catalysed by o-succinylbenzoate---CoA ligase: menE (KQS_05510).
Step 6: 2-Succinylbenzoyl-CoA => 1,4-Dihydroxy-2-naphthoyl-CoA. 2-Succinylbenzoyl-CoA <=> 1,4-Dihydroxy-2-naphthoyl-CoA + H2O (R07263, EC 4.1.3.36). Catalysed by naphthoate synthase: menB (KQS_06270).
Step 7: 1,4-Dihydroxy-2-naphthoyl-CoA => 1,4-Dihydroxy-2-naphthoate. 1,4-Dihydroxy-2-naphthoyl-CoA + H2O <=> 1,4-Dihydroxy-2-naphthoate + CoA (R07262, EC 3.1.2.28). Catalysed by 1,4-dihydroxy-2-naphthoyl-CoA hydrolase: KQS_09885.
Step 8: 1,4-Dihydroxy-2-naphthoate + all-trans-Polyprenyl diphosphate => Demethylmenaquinol. all-trans-Polyprenyl diphosphate + 1,4-Dihydroxy-2-naphthoate <=> Demethylmenaquinol + Diphosphate + CO2 (R10757, EC 2.5.1.74). Catalysed by 1,4-dihydroxy-2-naphthoate polyprenyltransferase: menA (KQS_06290).
Step 9: Demethylmenaquinol => Menaquinol. Demethylmenaquinol + S-Adenosyl-L-methionine <=> Menaquinol + S-Adenosyl-L-homocysteine (R09736, EC 2.1.1.163). Catalysed by demethylmenaquinone methyltransferase / 2-methoxy-6-polyprenyl-1,4-benzoquinol methylase: ubiE (KQS_02375).

Reaction sequence 9 (genes listed for only part of it)
Step 1: Cob(II)yrinate a,c diamide => Adenosyl cobyrinate a,c diamide. 2 ATP + 2 Cob(II)yrinate a,c diamide + [Reduced NADPH---hemoprotein reductase] <=> 2 Triphosphate + 2 Adenosyl cobyrinate a,c diamide + [Oxidized NADPH---hemoprotein reductase] (R12184, EC 2.5.1.17). Catalysed by cob(I)alamin adenosyltransferase: KQS_06450.
Step 2: Adenosyl cobyrinate a,c diamide => Adenosyl cobyrinate hexaamide. Reaction R05225. No gene is listed for this step.
Step 3: Adenosyl cobyrinate hexaamide => Adenosyl cobinamide. Reaction R07302. No gene is listed for this step.
Step 4: Adenosyl cobinamide => Adenosyl cobinamide phosphate. Adenosyl cobinamide + ATP <=> Adenosyl cobinamide phosphate + ADP (R05221, EC 2.7.1.156). Catalysed by adenosylcobinamide kinase / adenosylcobinamide-phosphate guanylyltransferase: cobU (KQS_04595). Alternatively: Adenosyl cobinamide + GTP <=> Adenosyl cobinamide phosphate + GDP (R06558, EC 2.7.1.156). Catalysed by adenosylcobinamide kinase / adenosylcobinamide-phosphate guanylyltransferase: cobU.
Step 5: Adenosyl cobinamide phosphate => Adenosine-GDP-cobinamide. Adenosyl cobinamide phosphate + GTP <=> Adenosine-GDP-cobinamide + Diphosphate (R05222, EC 2.7.7.62). Catalysed by adenosylcobinamide kinase / adenosylcobinamide-phosphate guanylyltransferase: cobU.
Step 6: New starting compound: Dimethylbenzimidazole => N1-(5-Phospho-alpha-D-ribosyl)-5,6-dimethylbenzimidazole. Nicotinate D-ribonucleotide + Dimethylbenzimidazole <=> Nicotinate + N1-(5-Phospho-alpha-D-ribosyl)-5,6-dimethylbenzimidazole + H+ (R04148, EC 2.4.2.21). Catalysed by nicotinate-nucleotide--dimethylbenzimidazole phosphoribosyltransferase: bluB_cobT (KQS_04605).
Step 7: N1-(5-Phospho-alpha-D-ribosyl)-5,6-dimethylbenzimidazole => alpha-Ribazole. N1-(5-Phospho-alpha-D-ribosyl)-5,6-dimethylbenzimidazole + H2O <=> alpha-Ribazole + Orthophosphate (R04594, EC 3.1.3.73). Catalysed by alpha-ribazole phosphatase: gpmA (KQS_04620).
Step 8: Adenosine-GDP-cobinamide + alpha-Ribazole => Cobamide coenzyme. Cobamide coenzyme + GMP <=> Adenosine-GDP-cobinamide + alpha-Ribazole (R05223, EC 2.7.8.26). Catalysed by adenosylcobinamide-GDP ribazoletransferase: cobS (KQS_04615).

Reaction sequence 10 (genes listed for only part of it)
Step 1: GTP => 2,5-Diamino-6-(5-phospho-D-ribosylamino)pyrimidin-4(3H)-one. Reaction R00425 (ribBA), as in step 1 of reaction sequence 7.
Step 2: 2,5-Diamino-6-(5-phospho-D-ribosylamino)pyrimidin-4(3H)-one => Dihydroneopterin phosphate. Reaction R11072. No gene is listed for this step.
Step 3: Dihydroneopterin phosphate => 7,8-Dihydroneopterin. Reaction R04621. No gene is listed for this step.
Step 4: 7,8-Dihydroneopterin => 6-(Hydroxymethyl)-7,8-dihydropterin. 7,8-Dihydroneopterin <=> Glycolaldehyde + 6-(Hydroxymethyl)-7,8-dihydropterin (R03504, EC 4.1.2.25). Catalysed by 7,8-dihydroneopterin aldolase/epimerase/oxygenase: folB (KQS_00025).
Step 5: 6-(Hydroxymethyl)-7,8-dihydropterin => 6-Hydroxymethyl-7,8-dihydropterin diphosphate. Reaction R03503. No gene is listed for this step.
Step 6: From the product of step 4: 6-(Hydroxymethyl)-7,8-dihydropterin => Dihydropteroate. 6-(Hydroxymethyl)-7,8-dihydropterin + 4-Aminobenzoate <=> Dihydropteroate + H2O (R03066, EC 2.5.1.15). Catalysed by dihydropteroate synthase: folP (KQS_04070).
Step 7: From the product of step 5: 6-Hydroxymethyl-7,8-dihydropterin diphosphate => Dihydropteroate. 6-Hydroxymethyl-7,8-dihydropterin diphosphate + 4-Aminobenzoate <=> Diphosphate + Dihydropteroate (R03067, EC 2.5.1.15). Catalysed by dihydropteroate synthase: folP.
Step 8: Dihydropteroate => Dihydrofolate. ATP + Dihydropteroate + L-Glutamate <=> ADP + Orthophosphate + Dihydrofolate (R02237, EC 6.3.2.12, 6.3.2.17). Catalysed by dihydrofolate synthase / folylpolyglutamate synthase: folC (KQS_03700).
Step 9: Dihydrofolate <=> Tetrahydrofolate. Tetrahydrofolate + NAD+ <=> Dihydrofolate + NADH + H+ (R00936, EC 1.5.1.3). Catalysed by dihydrofolate reductase: dfrA (KQS_02370). Alternatively: Tetrahydrofolate + NADP+ <=> Dihydrofolate + NADPH + H+ (R00939, EC 1.5.1.3). Catalysed by dihydrofolate reductase: dfrA.

Reaction sequence 11 (genes listed for only part of it)
Step 1: L-Tryptophan => L-Formylkynurenine. L-Tryptophan + Oxygen <=> L-Formylkynurenine (R00678, EC 1.13.11.11). Catalysed by tryptophan 2,3-dioxygenase: KQS_13625.
Step 2: L-Formylkynurenine => L-Kynurenine. Reaction R01959. No gene is listed for this step.
Step 3: L-Kynurenine => 3-Hydroxy-L-kynurenine. L-Kynurenine + Oxygen + NADPH + H+ <=> 3-Hydroxy-L-kynurenine + NADP+ + H2O (R01960, EC 1.14.13.9). Catalysed by kynurenine 3-monooxygenase: kmo (KQS_02985).
Step 4: 3-Hydroxy-L-kynurenine => 3-Hydroxyanthranilate. 3-Hydroxy-L-kynurenine + H2O <=> 3-Hydroxyanthranilate + L-Alanine (R02668, EC 3.7.1.3). Catalysed by kynureninase: kynU (KQS_02970).
Step 5: 3-Hydroxyanthranilate => 2-Amino-3-carboxymuconate semialdehyde. 3-Hydroxyanthranilate + Oxygen <=> 2-Amino-3-carboxymuconate semialdehyde (R02665, EC 1.13.11.6). Catalysed by 3-hydroxyanthranilate 3,4-dioxygenase: haaO (KQS_12965).
Step 6: 2-Amino-3-carboxymuconate semialdehyde => Quinolinate. Quinolinate + H2O <=> 2-Amino-3-carboxymuconate semialdehyde (R04293). Non-enzymatic.
Step 7: Quinolinate => Nicotinate D-ribonucleotide. Nicotinate D-ribonucleotide + Diphosphate + CO2 <=> Quinolinate + 5-Phospho-alpha-D-ribose 1-diphosphate (R03348, EC 2.4.2.19). Catalysed by nicotinate-nucleotide pyrophosphorylase (carboxylating): nadC (KQS_03840).
Step 8: Nicotinate D-ribonucleotide => Deamino-NAD+. ATP + Nicotinate D-ribonucleotide <=> Diphosphate + Deamino-NAD+ (R03005, EC 2.7.7.18). Catalysed by nicotinate-nucleotide adenylyltransferase: nadD (KQS_09490).
Step 9: Deamino-NAD+ => NAD+. ATP + Deamino-NAD+ + Ammonia <=> AMP + Diphosphate + NAD+ (R00189, EC 6.3.1.5). Catalysed by NAD+ synthase: nadE (KQS_11800).

Reaction sequence 12
Step 1: L-Glutamine => Carbamoyl phosphate. 2 ATP + L-Glutamine + HCO3- + H2O <=> 2 ADP + Orthophosphate + L-Glutamate + Carbamoyl phosphate (R00575, EC 6.3.5.5). Catalysed by carbamoyl-phosphate synthase large subunit: carB (KQS_04525); carbamoyl-phosphate synthase small subunit: carA (KQS_02950).
Step 2: Carbamoyl phosphate => N-Carbamoyl-L-aspartate. Carbamoyl phosphate + L-Aspartate <=> Orthophosphate + N-Carbamoyl-L-aspartate (R01397, EC 2.1.3.2). Catalysed by aspartate carbamoyltransferase catalytic subunit: pyrB (KQS_07200).
Step 3: N-Carbamoyl-L-aspartate => (S)-Dihydroorotate. (S)-Dihydroorotate + H2O <=> N-Carbamoyl-L-aspartate (R01993, EC 3.5.2.3). Catalysed by dihydroorotase: pyrC2 (KQS_09970), pyrC1 (KQS_13180).
Step 4: (S)-Dihydroorotate => Orotate. (S)-Dihydroorotate + Quinone <=> Orotate + Hydroquinone (R01868, EC 1.3.5.2). Catalysed by dihydroorotate dehydrogenase: pyrD (KQS_03720).
Step 5: Orotate + 5-Phospho-alpha-D-ribose 1-diphosphate => Orotidine 5'-phosphate. Orotidine 5'-phosphate + Diphosphate <=> Orotate + 5-Phospho-alpha-D-ribose 1-diphosphate (R01870, EC 2.4.2.10). Catalysed by orotate phosphoribosyltransferase: pyrE (KQS_06325).
Step 6: Orotidine 5'-phosphate => UMP. Orotidine 5'-phosphate <=> UMP + CO2 (R00965, EC 4.1.1.23). Catalysed by orotidine-5'-phosphate decarboxylase: pyrF (KQS_05460).

Reaction sequence 13 (genes listed for only part of it)
Step 1: Malonyl-[acyl-carrier protein] => Malonyl-[acp] methyl ester. Reaction R09543. No gene is listed for this step.
Step 2: Malonyl-[acp] methyl ester => 3-Ketoglutaryl-[acp] methyl ester. Malonyl-[acp] methyl ester + Malonyl-[acyl-carrier protein] <=> 3-Ketoglutaryl-[acp] methyl ester + CO2 + Acyl-carrier protein (R10115, EC 2.3.1.179, 2.3.1.41). Catalysed by 3-oxoacyl-[acyl-carrier-protein] synthase I: fabB (KQS_01230); 3-oxoacyl-[acyl-carrier-protein] synthase II: fabF (KQS_13520).
Step 3: 3-Ketoglutaryl-[acp] methyl ester => 3-Hydroxyglutaryl-[acp] methyl ester. 3-Ketoglutaryl-[acp] methyl ester + NADPH + H+ <=> 3-Hydroxyglutaryl-[acp] methyl ester + NADP+ (R10116, EC 1.1.1.100). Catalysed by 3-oxoacyl-[acyl-carrier protein] reductase: KQS_01225, KQS_07010.
Step 4: 3-Hydroxyglutaryl-[acp] methyl ester => Enoylglutaryl-[acp] methyl ester. 3-Hydroxyglutaryl-[acp] methyl ester <=> Enoylglutaryl-[acp] methyl ester + H2O (R10117, EC 4.2.1.59). Catalysed by 3-hydroxyacyl-[acyl-carrier-protein] dehydratase: KQS_01240.
Step 5: Enoylglutaryl-[acp] methyl ester => Glutaryl-[acp] methyl ester. Reaction R10118. No gene is listed for this step.
Step 6: Glutaryl-[acp] methyl ester => 3-Ketopimeloyl-[acp] methyl ester. Glutaryl-[acp] methyl ester + Malonyl-[acyl-carrier protein] <=> 3-Ketopimeloyl-[acp] methyl ester + CO2 + Acyl-carrier protein (R10119, EC 2.3.1.179, 2.3.1.41). Catalysed by 3-oxoacyl-[acyl-carrier-protein] synthase I: fabB; 3-oxoacyl-[acyl-carrier-protein] synthase II: fabF.
Step 7: 3-Ketopimeloyl-[acp] methyl ester => 3-Hydroxypimeloyl-[acp] methyl ester. 3-Ketopimeloyl-[acp] methyl ester + NADPH + H+ <=> 3-Hydroxypimeloyl-[acp] methyl ester + NADP+ (R10120, EC 1.1.1.100). Catalysed by 3-oxoacyl-[acyl-carrier protein] reductase: KQS_01225, KQS_07010.
Step 8: 3-Hydroxypimeloyl-[acp] methyl ester => Enoylpimeloyl-[acp] methyl ester. 3-Hydroxypimeloyl-[acp] methyl ester <=> Enoylpimeloyl-[acp] methyl ester + H2O (R10121, EC 4.2.1.59). Catalysed by 3-hydroxyacyl-[acyl-carrier-protein] dehydratase: KQS_01240.
Step 9: Enoylpimeloyl-[acp] methyl ester => Pimeloyl-[acyl-carrier protein] methyl ester. Reaction R10122. No gene is listed for this step.
Step 10: Pimeloyl-[acyl-carrier protein] methyl ester => Pimeloyl-[acyl-carrier protein]. Reaction R09725. No gene is listed for this step.

Reaction sequence 14 (genes listed for only part of it)
Step 1: L-Valine <=> 3-Methyl-2-oxobutanoic acid. L-Valine + 2-Oxoglutarate <=> 3-Methyl-2-oxobutanoic acid + L-Glutamate (R01214, EC 2.6.1.42). Catalysed by branched-chain amino acid aminotransferase: ilvE (KQS_05825), KQS_06180.
Step 2: 3-Methyl-2-oxobutanoic acid => 2-Dehydropantoate. 5,10-Methylenetetrahydrofolate + 3-Methyl-2-oxobutanoic acid + H2O <=> Tetrahydrofolate + 2-Dehydropantoate (R01226, EC 2.1.2.11). Catalysed by 3-methyl-2-oxobutanoate hydroxymethyltransferase: panB1 (KQS_08610).
Step 3: 2-Dehydropantoate => (R)-Pantoate. Reaction R02472. No gene is listed for this step.
Step 4: New starting compound: L-Aspartate => beta-Alanine. L-Aspartate <=> beta-Alanine + CO2 (R00489, EC 4.1.1.11). Catalysed by aspartate 1-decarboxylase: panD (KQS_12595); tyrosine decarboxylase / aspartate 1-decarboxylase: KQS_13585.
Step 5: (R)-Pantoate + beta-Alanine => Pantothenate. ATP + (R)-Pantoate + beta-Alanine <=> AMP + Diphosphate + Pantothenate (R02473, EC 6.3.2.1). Catalysed by pantoate--beta-alanine ligase: panC (KQS_12590).

Reaction sequence 15 (genes listed for only part of it)
Step 1: Tetrahydrofolate => 5,10-Methylenetetrahydrofolate. 5,10-Methylenetetrahydrofolate + Glycine + H2O <=> Tetrahydrofolate + L-Serine (R00945, EC 2.1.2.1). Catalysed by glycine hydroxymethyltransferase: glyA (KQS_05670).
Step 2: 5,10-Methylenetetrahydrofolate <=> 5,10-Methenyltetrahydrofolate. 5,10-Methylenetetrahydrofolate + NADP+ <=> 5,10-Methenyltetrahydrofolate + NADPH (R01220, EC 1.5.1.5). Catalysed by methylenetetrahydrofolate dehydrogenase (NADP+) / methenyltetrahydrofolate cyclohydrolase: folD (KQS_10295).
Step 3: 5,10-Methenyltetrahydrofolate <=> 10-Formyltetrahydrofolate. 5,10-Methenyltetrahydrofolate + H2O <=> 10-Formyltetrahydrofolate + H+ (R01655, EC 3.5.4.9). Catalysed by methylenetetrahydrofolate dehydrogenase (NADP+) / methenyltetrahydrofolate cyclohydrolase: folD.
Step 4: 10-Formyltetrahydrofolate => Tetrahydrofolate. Reaction R00943. No gene is listed for this step.

Further reactions
- Thiamin monophosphate => Thiamin diphosphate. ATP + Thiamin monophosphate <=> ADP + Thiamin diphosphate (R00617, EC 2.7.4.16). Catalysed by thiamine-monophosphate kinase: thiL (KQS_13370).
- 2-Methoxy-6-all-trans-polyprenyl-1,4-benzoquinol => 5-Methoxy-2-methyl-3-(all-trans-polyprenyl)benzene-1,4-diol. S-Adenosyl-L-methionine + 2-Methoxy-6-all-trans-polyprenyl-1,4-benzoquinol <=> S-Adenosyl-L-homocysteine + 5-Methoxy-2-methyl-3-(all-trans-polyprenyl)benzene-1,4-diol (R09737, EC 2.1.1.201). Catalysed by demethylmenaquinone methyltransferase / 2-methoxy-6-polyprenyl-1,4-benzoquinol methylase: ubiE.
- Coproporphyrin III => Fe-coproporphyrin III. Fe-coproporphyrin III + 2 H+ <=> Coproporphyrin III + Fe2+ (R11329, EC 4.99.1.9). Catalysed by protoporphyrin/coproporphyrin ferrochelatase: hemH.
- D-Fructose 6-phosphate => D-Mannose 6-phosphate. D-Mannose 6-phosphate <=> D-Fructose 6-phosphate (R00772, EC 5.3.1.8). Catalysed by mannose-6-phosphate isomerase: manA (KQS_10540).
- UDP-glucose => UDP-glucuronate. UDP-glucose + H2O + 2 NAD+ <=> UDP-glucuronate + 2 NADH + 2 H+ (R00286, EC 1.1.1.22). Catalysed by UDPglucose 6-dehydrogenase: ugd (KQS_03275).
- 2-Oxo-3-hydroxy-4-phosphobutanoate <=> O-Phospho-4-hydroxy-L-threonine. O-Phospho-4-hydroxy-L-threonine + 2-Oxoglutarate <=> 2-Oxo-3-hydroxy-4-phosphobutanoate + L-Glutamate (R05085, EC 2.6.1.52). Catalysed by phosphoserine aminotransferase: serC (KQS_09180).
- 3-Amino-2-oxopropyl phosphate => Pyridoxine phosphate. 3-Amino-2-oxopropyl phosphate + 1-Deoxy-D-xylulose 5-phosphate <=> Pyridoxine phosphate + Orthophosphate + 2 H2O (R05838, EC 2.6.99.2). Catalysed by pyridoxine 5-phosphate synthase: pdxJ (KQS_01930).
- Pyridoxine phosphate => Pyridoxal phosphate. Pyridoxine phosphate + Oxygen <=> Hydrogen peroxide + Pyridoxal phosphate (R00278, EC 1.4.3.5). Catalysed by pyridoxamine 5'-phosphate oxidase: pdxH (KQS_07180).
- Thiamine => Thiamin diphosphate. ATP + Thiamine <=> AMP + Thiamin diphosphate (R00619, EC 2.7.6.2). Catalysed by thiamine pyrophosphokinase: KQS_04375.
- L-Tyrosine => Tyramine. L-Tyrosine <=> Tyramine + CO2 (R00736, EC 4.1.1.25). Catalysed by tyrosine decarboxylase / aspartate 1-decarboxylase: KQS_13585.
- 8-Amino-7-(carboxyamino)nonanoate => Dethiobiotin. 8-Amino-7-(carboxyamino)nonanoate + ATP <=> Dethiobiotin + ADP + Orthophosphate (R12934, EC 6.3.3.3). Catalysed by dethiobiotin synthetase: bioD.
- Chorismate => 4-Amino-4-deoxychorismate. Chorismate + L-Glutamine <=> 4-Amino-4-deoxychorismate + L-Glutamate (R01716, EC 2.6.1.85). Catalysed by para-aminobenzoate synthetase component I: pabB (KQS_06555).
- Phylloquinone => Phylloquinol. Phylloquinone + NADH + H+ <=> Phylloquinol + NAD+ (R03816, EC 1.6.5.2). Catalysed by NAD(P)H dehydrogenase (quinone): KQS_06095.
- Heme => Heme O. Heme + H2O + trans,trans-Farnesyl diphosphate <=> Heme O + Diphosphate (R07411, EC 2.5.1.141). Catalysed by heme o synthase: cyoE (KQS_01805).
- Heme O => Heme A. Heme O + H2O + 2 Acceptor <=> Heme A + 2 Reduced acceptor (R07412, EC 1.17.99.9). Catalysed by heme a synthase: coxA (KQS_04825).
- GTP => 7,8-Dihydroneopterin 3'-triphosphate. GTP + H2O <=> 7,8-Dihydroneopterin 3'-triphosphate + Formate (R00424, EC 3.5.4.16). Catalysed by GTP cyclohydrolase IA: KQS_02520, folE2 (KQS_03990).
- 7,8-Dihydroneopterin 3'-triphosphate => 6-Pyruvoyltetrahydropterin. 7,8-Dihydroneopterin 3'-triphosphate <=> 6-Pyruvoyltetrahydropterin + Triphosphate (R04286, EC 4.2.3.12). Catalysed by 6-pyruvoyltetrahydropterin/6-carboxytetrahydropterin synthase: KQS_01450, ygcM (KQS_10545).
- Menaquinone => Menaquinol. Menaquinone + H+ + NADH <=> Menaquinol + NAD+ (R02964, EC 1.6.5.2). Catalysed by NAD(P)H dehydrogenase (quinone): KQS_06095.
- NAD+ => NADP+. ATP + NAD+ <=> ADP + NADP+ (R00104, EC 2.7.1.23). Catalysed by NAD+ kinase: ppnK (KQS_01920).
- Dihydrofolate <=> Folate. Dihydrofolate + NAD+ <=> Folate + NADH + H+ (R02235, EC 1.5.1.3). Catalysed by dihydrofolate reductase: dfrA.
- Folate => Tetrahydrofolate. Tetrahydrofolate + 2 NAD+ <=> Folate + 2 NADH + 2 H+ (R00937, EC 1.5.1.3). Catalysed by dihydrofolate reductase: dfrA.
- Tetrahydrofolate <=> THF-L-glutamate. ATP + Tetrahydrofolate + L-Glutamate <=> ADP + Orthophosphate + THF-L-glutamate (R00942, EC 6.3.2.17). Catalysed by dihydrofolate synthase / folylpolyglutamate synthase: folC.
- Folate => Tetrahydrofolate. Tetrahydrofolate + 2 NADP+ <=> Folate + 2 NADPH + 2 H+ (R00940, EC 1.5.1.3). Catalysed by dihydrofolate reductase: dfrA.
- Dihydrofolate <=> Folate. Dihydrofolate + NADP+ <=> Folate + NADPH + H+ (R02236, EC 1.5.1.3). Catalysed by dihydrofolate reductase: dfrA.
- Enzyme N6-(dihydrolipoyl)lysine <=> Enzyme N6-(lipoyl)lysine. Enzyme N6-(dihydrolipoyl)lysine + NAD+ <=> Enzyme N6-(lipoyl)lysine + NADH + H+ (R07618, EC 1.8.1.4). Catalysed by dihydrolipoyl dehydrogenase: lpdA1 (KQS_04140), lpdA2 (KQS_07390).
- L-Methionine => S-Adenosyl-L-methionine. Orthophosphate + Diphosphate + S-Adenosyl-L-methionine <=> ATP + L-Methionine + H2O (R00177, EC 2.5.1.6). Catalysed by S-adenosylmethionine synthetase: metK (KQS_02410).
- Cob(I)alamin => Cobamide coenzyme. ATP + Cob(I)alamin <=> Triphosphate + Cobamide coenzyme (R01492, EC 2.5.1.17). Catalysed by cob(I)alamin adenosyltransferase: KQS_06450.
- 3-(4-Hydroxyphenyl)pyruvate => Homogentisate. 3-(4-Hydroxyphenyl)pyruvate + Oxygen <=> Homogentisate + CO2 (R02521, EC 1.13.11.27). Catalysed by 4-hydroxyphenylpyruvate dioxygenase: hppD (KQS_13615).
- L-Cysteine => [Enzyme]-S-sulfanylcysteine. [Enzyme]-cysteine + L-Cysteine <=> [Enzyme]-S-sulfanylcysteine + L-Alanine (R07460, EC 2.8.1.7). Catalysed by cysteine desulfurase: KQS_07295, dndA (KQS_08930).
- 7,8-Dihydrobiopterin => Tetrahydrobiopterin. Tetrahydrobiopterin + NADP+ <=> 7,8-Dihydrobiopterin + NADPH + H+ (R11765, EC 1.5.1.3). Catalysed by dihydrofolate reductase: dfrA.
- THF-polyglutamate <=> THF-polyglutamate. ATP + THF-polyglutamate(n) + L-Glutamate <=> ADP + Orthophosphate + THF-polyglutamate(n+1) (R04241, EC 6.3.2.17). Catalysed by dihydrofolate synthase / folylpolyglutamate synthase: folC.

This pathway is Biosynthesis of cofactors - Flavobacterium indicum.
KEGG pathway fin01240
Class: Pathway map

Modules complete in this genome
- Adenine ribonucleotide biosynthesis, IMP => ADP,ATP (M00049)
- Pyrimidine ribonucleotide biosynthesis, UMP => UDP/UTP,CDP/CTP (M00052)
- Coenzyme A biosynthesis, pantothenate => CoA (M00120)
- Heme biosynthesis, plants and bacteria, glutamate => heme (M00121)
- Biotin biosynthesis, pimeloyl-ACP/CoA => biotin (M00123)
- Lipoic acid biosynthesis, plants and bacteria, octanoyl-ACP => dihydrolipoyl-E2/H (M00881)
